ModelinRefCondition_db4p (SystemsBioinformatics/cbmpy): Cell Envelope Biosynthesis
Organism: an organism or community that the file does not name
70 reactions.
The model file names no subsystems; reactions are grouped by the subsystem or pathway that their identifiers have in BiGG, VMH, KEGG or MetaCyc, so a group may be only a fragment of its pathway.

reaction | equation | compartment | EC | gene rule | PMID
GF6PTA: glutamine-fructose-6-phosphate transaminase | L-Glutamine + D-Fructose 6-phosphate → L-Glutamate + D-Glucosamine 6-phosphate | cytosol | 2.6.1.16 | - | -
PGAMT: phosphoglucosamine mutase | D-Glucosamine 1-phosphate ⇌ D-Glucosamine 6-phosphate | cytosol | 5.4.2.10 | - | -
GLUR: glutamate racemase | D-Glutamate ⇌ L-Glutamate | cytosol | 5.1.1.3 | - | -
3OAR40: 3-oxoacyl-[acyl-carrier-protein] reductase (n-C4_0) | H+ + NADPH + Acetoacetyl-ACP ⇌ (3R)-3-Hydroxyacyl-[acyl-carrier protein] + NADP+ | cytosol | 1.1.1.100 | - | -
3HAD40: 3-hydroxyacyl-[acyl-carrier-protein] dehydratase (n-C4_0) | (3R)-3-Hydroxyacyl-[acyl-carrier protein] → H2O + But-2-enoyl-[acyl-carrier protein] | cytosol | 4.2.1.58 | - | -
EAR40y: enoyl-[acyl-carrier-protein] reductase (NADPH) (n-C4_0) | H+ + But-2-enoyl-[acyl-carrier protein] + NADPH → NADP+ + Butyryl-ACP (n-C4_0ACP) | cytosol | 2.3.1.86 | - | -
3OAS60: 3-oxoacyl-[acyl-carrier-protein] synthase (n-C6_0) | H+ + Malonyl-[acyl-carrier protein] + Butyryl-ACP (n-C4_0ACP) → CO2 + 3-Oxohexanoyl-[acyl-carrier protein] + acyl carrier protein | cytosol | 2.3.1.86 | - | -
3OAR60: 3-oxoacyl-[acyl-carrier-protein] reductase (n-C6_0) | H+ + NADPH + 3-Oxohexanoyl-[acyl-carrier protein] ⇌ (R)-3-Hydroxyhexanoyl-[acyl-carrier protein] + NADP+ | cytosol | 1.1.1.100, 2.3.1.-, 2.3.1.85 | - | -
3HAD60: 3-hydroxyacyl-[acyl-carrier-protein] dehydratase (n-C6_0) | (R)-3-Hydroxyhexanoyl-[acyl-carrier protein] → H2O + trans-Hex-2-enoyl-[acyl-carrier protein] | cytosol | 2.3.1.-, 2.3.1.85, 2.3.1.86 | - | -
EAR60y: enoyl-[acyl-carrier-protein] reductase (NADPH) (n-C6_0) | H+ + trans-Hex-2-enoyl-[acyl-carrier protein] + NADPH → NADP+ + Hexanoyl-ACP (n-C6_0ACP) | cytosol | 2.3.1.86 | - | -
3OAS80: 3-oxoacyl-[acyl-carrier-protein] synthase (n-C8_0) | H+ + Malonyl-[acyl-carrier protein] + Hexanoyl-ACP (n-C6_0ACP) → CO2 + 3-Oxooctanoyl-[acyl-carrier protein] + acyl carrier protein | cytosol | 2.3.1.86 | - | -
3OAR80: 3-oxoacyl-[acyl-carrier-protein] reductase (n-C8_0) | H+ + NADPH + 3-Oxooctanoyl-[acyl-carrier protein] ⇌ (R)-3-Hydroxyoctanoyl-[acyl-carrier protein] + NADP+ | cytosol | 1.1.1.100, 2.3.1.-, 2.3.1.85 | - | -
3HAD80: 3-hydroxyacyl-[acyl-carrier-protein] dehydratase (n-C8_0) | (R)-3-Hydroxyoctanoyl-[acyl-carrier protein] → H2O + trans-Oct-2-enoyl-[acyl-carrier protein] | cytosol | 2.3.1.-, 2.3.1.85, 2.3.1.86 | - | -
EAR80y: enoyl-[acyl-carrier-protein] reductase (NADPH) (n-C8_0) | H+ + trans-Oct-2-enoyl-[acyl-carrier protein] + NADPH → NADP+ + Octanoyl-ACP (n-C8_0ACP) | cytosol | 2.3.1.86 | - | -
3OAS100: 3-oxoacyl-[acyl-carrier-protein] synthase (n-C10_0) | H+ + Malonyl-[acyl-carrier protein] + Octanoyl-ACP (n-C8_0ACP) → CO2 + 3-Oxodecanoyl-[acyl-carrier protein] + acyl carrier protein | cytosol | 2.3.1.86 | - | -
3OAR100: 3-oxoacyl-[acyl-carrier-protein] reductase (n-C10_0) | H+ + 3-Oxodecanoyl-[acyl-carrier protein] + NADPH ⇌ (R)-3-Hydroxydecanoyl-[acyl-carrier protein] + NADP+ | cytosol | 1.1.1.100, 2.3.1.-, 2.3.1.85 | - | -
3HAD100: 3-hydroxyacyl-[acyl-carrier-protein] dehydratase (n-C10_0) | (R)-3-Hydroxydecanoyl-[acyl-carrier protein] → H2O + trans-Dec-2-enoyl-[acyl-carrier protein] | cytosol | 2.3.1.-, 2.3.1.85, 2.3.1.86 | - | -
EAR100y: enoyl-[acyl-carrier-protein] reductase (NADPH) (n-C10_0) | H+ + trans-Dec-2-enoyl-[acyl-carrier protein] + NADPH → NADP+ + Decanoyl-ACP (n-C10_0ACP) | cytosol | 2.3.1.86 | - | -
3OAS120: 3-oxoacyl-[acyl-carrier-protein] synthase (n-C12_0) | H+ + Malonyl-[acyl-carrier protein] + Decanoyl-ACP (n-C10_0ACP) → CO2 + 3-Oxododecanoyl-[acyl-carrier protein] + acyl carrier protein | cytosol | 2.3.1.86 | - | -
3OAR120: 3-oxoacyl-[acyl-carrier-protein] reductase (n-C12_0) | H+ + NADPH + 3-Oxododecanoyl-[acyl-carrier protein] ⇌ (R)-3-Hydroxydodecanoyl-[acyl-carrier protein] + NADP+ | cytosol | 1.1.1.100, 2.3.1.-, 2.3.1.85 | - | -
3HAD120: 3-hydroxyacyl-[acyl-carrier-protein] dehydratase (n-C12_0) | (R)-3-Hydroxydodecanoyl-[acyl-carrier protein] → H2O + trans-Dodec-2-enoyl-[acyl-carrier protein] | cytosol | 2.3.1.-, 2.3.1.85, 2.3.1.86 | - | -
EAR120y: enoyl-[acyl-carrier-protein] reductase (NADPH) (n-C12_0) | H+ + trans-Dodec-2-enoyl-[acyl-carrier protein] + NADPH → NADP+ + Dodecanoyl-ACP (n-C12_0ACP) | cytosol | 2.3.1.86 | - | -
3OAS140: 3-oxoacyl-[acyl-carrier-protein] synthase (n-C14_0) | H+ + Malonyl-[acyl-carrier protein] + Dodecanoyl-ACP (n-C12_0ACP) → CO2 + 3-Oxotetradecanoyl-[acyl-carrier protein] + acyl carrier protein | cytosol | 2.3.1.86 | - | -
3OAR140: 3-oxoacyl-[acyl-carrier-protein] reductase (n-C14_0) | H+ + NADPH + 3-Oxotetradecanoyl-[acyl-carrier protein] → (R)-3-Hydroxytetradecanoyl-[acyl-carrier protein] + NADP+ | cytosol | 1.1.1.100, 2.3.1.-, 2.3.1.85 | - | -
3HAD140: 3-hydroxyacyl-[acyl-carrier-protein] dehydratase (n-C14_0) | (R)-3-Hydroxytetradecanoyl-[acyl-carrier protein] → H2O + trans-Tetradec-2-enoyl-[acyl-carrier protein] | cytosol | 2.3.1.-, 2.3.1.85, 2.3.1.86 | - | -
EAR140y: enoyl-[acyl-carrier-protein] reductase (NADPH) (n-C14_0) | H+ + trans-Tetradec-2-enoyl-[acyl-carrier protein] + NADPH → NADP+ + Myristoyl-ACP (n-C14_0ACP) | cytosol | 2.3.1.86 | - | -
3OAS160: 3-oxoacyl-[acyl-carrier-protein] synthase (n-C16_0) | H+ + Malonyl-[acyl-carrier protein] + Myristoyl-ACP (n-C14_0ACP) → CO2 + 3-Oxohexadecanoyl-[acyl-carrier protein] + acyl carrier protein | cytosol | 2.3.1.86 | - | -
3OAR160: 3-oxoacyl-[acyl-carrier-protein] reductase (n-C16_0) | H+ + NADPH + 3-Oxohexadecanoyl-[acyl-carrier protein] ⇌ R-3-hydroxypalmitoyl-[acyl-carrier protein] + NADP+ | cytosol | 1.1.1.100, 2.3.1.-, 2.3.1.85 | - | -
3HAD160: 3-hydroxyacyl-[acyl-carrier-protein] dehydratase (n-C16_0) | R-3-hydroxypalmitoyl-[acyl-carrier protein] → H2O + trans-Hexadec-2-enoyl-[acyl-carrier protein] | cytosol | 2.3.1.-, 2.3.1.85, 2.3.1.86 | - | -
EAR160y: enoyl-[acyl-carrier-protein] reductase (NADPH) (n-C16_0) | H+ + trans-Hexadec-2-enoyl-[acyl-carrier protein] + NADPH → NADP+ + Palmitoyl-ACP (n-C16_0ACP) | cytosol | 1.3.1.10 | - | -
3OAS180: 3-oxoacyl-[acyl-carrier-protein] synthase (n-C18_0) | H+ + Malonyl-[acyl-carrier protein] + Palmitoyl-ACP (n-C16_0ACP) → CO2 + 3-Oxooctadecanoyl-[acyl-carrier protein] + acyl carrier protein | cytosol | 2.3.1.41 | - | -
3OAR180: 3-oxoacyl-[acyl-carrier-protein] reductase (n-C18_0) | H+ + NADPH + 3-Oxooctadecanoyl-[acyl-carrier protein] → (R)-3-Hydroxyoctadecanoyl-[acyl-carrier protein] + NADP+ | cytosol | 1.1.1.100 | - | -
3HAD180: 3-hydroxyacyl-[acyl-carrier-protein] dehydratase (n-C18_0) | (R)-3-Hydroxyoctadecanoyl-[acyl-carrier protein] → H2O + trans-octadec-2-enoyl-[acyl-carrier protein] | cytosol | 2.3.1.-, 4.2.1.-, 4.2.1.61 | - | -
EAR180y: enoyl-[acyl-carrier-protein] reductase (NADPH) (n-C18_0) | H+ + trans-octadec-2-enoyl-[acyl-carrier protein] + NADPH → NADP+ + Octadecanoyl-ACP (n-C18_0ACP) | cytosol | 1.3.1.10 | - | -
T2DECAI: trans-2-decenoyl-ACP isomerase | trans-Dec-2-enoyl-[acyl-carrier protein] ⇌ cis-dec-3-enoyl-[acyl-carrier protein] (n-C10_1) | cytosol | - | - | -
3OAS121: 3-oxoacyl-[acyl-carrier-protein] synthase (n-C12_1) | H+ + Malonyl-[acyl-carrier protein] + cis-dec-3-enoyl-[acyl-carrier protein] (n-C10_1) → CO2 + 3-oxo-cis-dodec-5-enoyl-[acyl-carrier protein] + acyl carrier protein | cytosol | 2.3.1.41 | - | -
3OAR121: 3-oxoacyl-[acyl-carrier-protein] reductase (n-C12_1) | H+ + NADPH + 3-oxo-cis-dodec-5-enoyl-[acyl-carrier protein] → (R)-3-hydroxy-cis-dodec-5-enoyl-[acyl-carrier protein] + NADP+ | cytosol | 1.1.1.100 | - | -
3HAD121: 3-hydroxyacyl-[acyl-carrier-protein] dehydratase (n-C12_1) | (R)-3-hydroxy-cis-dodec-5-enoyl-[acyl-carrier protein] → H2O + trans-3-cis-5-dodecenoyl-[acyl-carrier protein] | cytosol | 4.2.1.61 | - | -
EAR121y: enoyl-[acyl-carrier-protein] reductase (NADPH) (n-C12_1) | H+ + trans-3-cis-5-dodecenoyl-[acyl-carrier protein] + NADPH → NADP+ + cis-dodec-5-enoyl-[acyl-carrier protein] (n-C12_1) | cytosol | 1.3.1.10 | - | -
3OAS141: 3-oxoacyl-[acyl-carrier-protein] synthase (n-C14_1) | H+ + Malonyl-[acyl-carrier protein] + cis-dodec-5-enoyl-[acyl-carrier protein] (n-C12_1) → CO2 + 3-oxo-cis-myristol-7-eoyl-[acyl-carrier protein] + acyl carrier protein | cytosol | 2.3.1.41 | - | -
3OAR141: 3-oxoacyl-[acyl-carrier-protein] reductase (n-C14_1) | H+ + NADPH + 3-oxo-cis-myristol-7-eoyl-[acyl-carrier protein] → (R)-3-hydroxy-cis-myristol-7-eoyl-[acyl-carrier protein] + NADP+ | cytosol | 1.1.1.100 | - | -
3HAD141: 3-hydroxyacyl-[acyl-carrier-protein] dehydratase (n-C14_1) | (R)-3-hydroxy-cis-myristol-7-eoyl-[acyl-carrier protein] → H2O + trans-3-cis-7-myristoleoyl-[acyl-carrier protein] | cytosol | 4.2.1.61 | - | -
EAR141y: enoyl-[acyl-carrier-protein] reductase (NADPH) (n-C14_1) | H+ + trans-3-cis-7-myristoleoyl-[acyl-carrier protein] + NADPH → NADP+ + cis-tetradec-7-enoyl-[acyl-carrier protein] (n-C14_1) | cytosol | 1.3.1.10 | - | -
3OAS161: 3-oxoacyl-[acyl-carrier-protein] synthase (n-C16_1) | H+ + Malonyl-[acyl-carrier protein] + cis-tetradec-7-enoyl-[acyl-carrier protein] (n-C14_1) → CO2 + 3-oxo-cis-palm-9-eoyl-[acyl-carrier protein] + acyl carrier protein | cytosol | 2.3.1.41 | - | -
3OAR161: 3-oxoacyl-[acyl-carrier-protein] reductase (n-C16_1) | H+ + NADPH + 3-oxo-cis-palm-9-eoyl-[acyl-carrier protein] → (R)-3-hydroxy-cis-palm-9-eoyl-[acyl-carrier protein] + NADP+ | cytosol | 1.1.1.100 | - | -
3HAD161: 3-hydroxyacyl-[acyl-carrier-protein] dehydratase (n-C16_1) | (R)-3-hydroxy-cis-palm-9-eoyl-[acyl-carrier protein] → H2O + trans-3-cis-9-palmitoleoyl-[acyl-carrier protein] | cytosol | 4.2.1.61 | - | -
EAR161y: enoyl-[acyl-carrier-protein] reductase (NADPH) (n-C16_1) | H+ + trans-3-cis-9-palmitoleoyl-[acyl-carrier protein] + NADPH → NADP+ + cis-hexadec-9-enoyl-[acyl-carrier protein] (n-C16_1) | cytosol | 1.3.1.10 | - | -
3OAS181: 3-oxoacyl-[acyl-carrier-protein] synthase (n-C18_1) | H+ + Malonyl-[acyl-carrier protein] + cis-hexadec-9-enoyl-[acyl-carrier protein] (n-C16_1) → CO2 + 3-oxo-cis-vacc-11-enoyl-[acyl-carrier protein] + acyl carrier protein | cytosol | 2.3.1.179 | - | -
3OAR181: 3-oxoacyl-[acyl-carrier-protein] reductase (n-C18_1) | H+ + NADPH + 3-oxo-cis-vacc-11-enoyl-[acyl-carrier protein] → (R)-3-hydroxy-cis-vacc-11-enoyl-[acyl-carrier protein] + NADP+ | cytosol | 1.1.1.100 | - | -
3HAD181: 3-hydroxyacyl-[acyl-carrier-protein] dehydratase (n-C18_1) | (R)-3-hydroxy-cis-vacc-11-enoyl-[acyl-carrier protein] → H2O + trans-3-cis-11-vacceoyl-[acyl-carrier protein] | cytosol | 4.2.1.61 | - | -
EAR181y: enoyl-[acyl-carrier-protein] reductase (NADPH) (n-C18_1) | H+ + trans-3-cis-11-vacceoyl-[acyl-carrier protein] + NADPH → NADP+ + cis-octadec-11-enoyl-[acyl-carrier protein] (n-C18_1) | cytosol | 1.3.1.10 | - | -
ALAALAr: D-alanine-D-alanine ligase (reversible) | ATP + 2 D-Alanine ⇌ ADP + H+ + Phosphate + D-Alanyl-D-alanine | cytosol | 6.3.2.4 | - | -
UGMDDS: UDP-N-acetylmuramoyl-L-alanyl-D-glutamyl-meso-2,6-diaminopimeloyl-D-alanyl-D-alanine synthetase | ATP + D-Alanyl-D-alanine + UDP-N-acetylmuramoyl-L-alanyl-D-gamma-glutamyl-meso-2,6-diaminopimelate → ADP + H+ + Phosphate + UDP-N-acetylmuramoyl-L-alanyl-D-glutamyl-meso-2,6-diaminopimeloyl-D-alanyl-D-alanine | cytosol | 6.3.2.10 | - | -
PAPPT3: phospho-N-acetylmuramoyl-pentapeptide-transferase (meso-2,6-diaminopimelate) | Undecaprenyl phosphate + UDP-N-acetylmuramoyl-L-alanyl-D-glutamyl-meso-2,6-diaminopimeloyl-D-alanyl-D-alanine → UMP + Undecaprenyl-diphospho-N-acetylmuramoyl-L-alanyl-D-glutamyl-meso-2,6-diaminopimeloyl-D-alanyl-D-alanine | cytosol | 2.7.8.13 | - | -
UAGPT3: UDP-N-acetylglucosamine-N-acetylmuramyl-(pentapeptide)pyrophosphoryl-undecaprenol N-acetylglucosamine transferase | Undecaprenyl-diphospho-N-acetylmuramoyl-L-alanyl-D-glutamyl-meso-2,6-diaminopimeloyl-D-alanyl-D-alanine + UDP-N-acetyl-D-glucosamine → H+ + UDP + Undecaprenyl-diphospho-N-acetylmuramoyl-(N-acetylglucosamine)-L-ala-D-glu-meso-2,6-diaminopimeloyl-D-ala-D-ala | cytosol | 2.4.1.227 | - | -
MAN1PT2: mannose-1-phosphate guanylyltransferase(GDP) | H+ + GDP + D-Mannose 1-phosphate → Phosphate + GDP-D-mannose | cytosol | 2.7.7.22 | - | -
GMAND: GDP-D-mannose dehydratase | GDP-D-mannose → H2O + GDP-4-dehydro-6-deoxy-D-mannose | cytosol | 4.2.1.47 | - | -
UDCPDP: undecaprenyl-diphosphatase | H2O + Undecaprenyl diphosphate → H+ + Phosphate + Undecaprenyl phosphate | cytosol | - | - | -
G1PTT: glucose-1-phosphate thymidylyltransferase | H+ + dTTP + D-Glucose 1-phosphate → Diphosphate + dTDPglucose | cytosol | 2.7.7.24 | - | -
TDPGDH: dTDPglucose 4,6-dehydratase | dTDPglucose → H2O + dTDP-4-dehydro-6-deoxy-D-glucose | cytosol | 4.2.1.46 | - | -
TDPDRE: dTDP-4-dehydrorhamnose 3,5-epimerase | dTDP-4-dehydro-6-deoxy-D-glucose → dTDP-4-dehydro-6-deoxy-L-mannose | cytosol | 5.1.3.13 | - | -
TDPDRR: dTDP-4-dehydrorhamnose reductase | H+ + NADPH + dTDP-4-dehydro-6-deoxy-L-mannose → NADP+ + dTDP-L-rhamnose | cytosol | 1.1.1.133 | - | -
MI1PP: myo-inositol 1-phosphatase | H2O + 1D-myo-Inositol 1-phosphate → Phosphate + myo-Inositol | cytosol | 3.1.3.25 | - | -
G1PACT: glucosamine-1-phosphate N-acetyltransferase | Acetyl-CoA + D-Glucosamine 1-phosphate → H+ + CoA + N-Acetyl-D-glucosamine 1-phosphate | cytosol | 2.3.1.157, 2.3.1.4 | - | -
UAGDP: UDP-N-acetylglucosamine diphosphorylase | H+ + UTP + N-Acetyl-D-glucosamine 1-phosphate → Diphosphate + UDP-N-acetyl-D-glucosamine | cytosol | 2.7.7.23 | - | -
UAGCVT: UDP-N-acetylglucosamine 1-carboxyvinyltransferase | Phosphoenolpyruvate + UDP-N-acetyl-D-glucosamine → Phosphate + UDP-N-acetyl-3-O-(1-carboxyvinyl)-D-glucosamine | cytosol | 2.5.1.7 | - | -
UAPGR: UDP-N-acetylenolpyruvoylglucosamine reductase | H+ + NADPH + UDP-N-acetyl-3-O-(1-carboxyvinyl)-D-glucosamine → NADP+ + UDP-N-acetylmuramate | cytosol | 1.3.1.98 | - | -
UAMAS: UDP-N-acetylmuramoyl-L-alanine synthetase | ATP + L-Alanine + UDP-N-acetylmuramate → ADP + H+ + Phosphate + UDP-N-acetylmuramoyl-L-alanine | cytosol | 6.3.2.8 | - | -
UAMAGS: UDP-N-acetylmuramoyl-L-alanyl-D-glutamate synthetase | ATP + D-Glutamate + UDP-N-acetylmuramoyl-L-alanine → ADP + H+ + Phosphate + UDP-N-acetylmuramoyl-L-alanyl-D-glutamate | cytosol | 6.3.2.9 | - | -
UAAGDS: UDP-N-acetylmuramoyl-L-alanyl-D-glutamyl-meso-2,6-diaminopimelate synthetase | ATP + meso-2,6-Diaminoheptanedioate + UDP-N-acetylmuramoyl-L-alanyl-D-glutamate → ADP + H+ + Phosphate + UDP-N-acetylmuramoyl-L-alanyl-D-gamma-glutamyl-meso-2,6-diaminopimelate | cytosol | 6.3.2.13 | - | -